Histidine metabolism in Nocardia brasiliensis ATCC 700358
Subsystem of KBase model GCF_000250675.2, a genome-scale metabolic model of Nocardia brasiliensis ATCC 700358. It holds 16 reactions and 42 genes.
The model file names no subsystems; reactions are grouped by the subsystem or pathway that their identifiers have in BiGG, VMH, KEGG or MetaCyc, so a group may be only a fragment of its pathway.

1. 5-Amino-2-oxopentanoate:2-oxoglutarate aminotransferase, EC 2.6.1.9
   2-Oxoglutarate + L-histidinol-phosphate <-> L-Glutamate + imidazole acetol-phosphate  (cytosol)
   Genes: O3I_RS23800 and O3I_RS42865 and O3I_RS00990 and O3I_RS12490 and O3I_RS23770

2. N-Formyl-L-glutamate amidohydrolase, EC 3.5.1.68
   H2O + N-Formyl-L-glutamate <-> L-Glutamate + Formate  (cytosol)
   Genes: (O3I_RS41585 and O3I_RS01590) or O3I_RS16895

3. 1-(5-phospho-D-ribosyl)-ATP:diphosphate phospho-alpha-D-ribosyl-transferase, EC 2.4.2.17
   ATP + PRPP -> PPi + H+ + Phosphoribosyl-ATP  (cytosol)
   Genes: O3I_RS27180

4. Phosphoribosyl-ATP pyrophosphohydrolase, EC 3.6.1.31
   H2O + Phosphoribosyl-ATP -> PPi + 2 H+ + Phosphoribosyl-AMP  (cytosol)
   Genes: O3I_RS27185 and O3I_RS12545

5. 1-(5-phospho-D-ribosyl)-AMP 1,6-hydrolase, EC 3.5.4.19
   H2O + Phosphoribosyl-AMP <-> phosphoribosylformiminoaicar-phosphate  (cytosol)
   Genes: O3I_RS27185 and O3I_RS12545

6. N-(5'-Phospho-D-ribosylformimino)-5-amino-1- (5''-phospho-D-ribosyl)-4-imidazolecarboxamide ketol-isomerase, EC 5.3.1.16
   H+ + phosphoribosylformiminoaicar-phosphate <-> phosphoribulosylformimino-AICAR-phosphate  (cytosol)
   Genes: O3I_RS12515

7. Imidazole-glycerol-3-phosphate synthase, EC 2.4.2.-, 4.1.3.-, 4.3.2.10
   L-Glutamine + phosphoribulosylformimino-AICAR-phosphate -> L-Glutamate + 2 H+ + D-erythro-imidazol-glycerol-phosphate + AICAR  (cytosol)
   Genes: O3I_RS12500 and O3I_RS12525

8. D-erythro-1-(Imidazol-4-yl)glycerol 3-phosphate hydro-lyase, EC 4.2.1.19
   D-erythro-imidazol-glycerol-phosphate -> H2O + imidazole acetol-phosphate  (cytosol)
   Genes: O3I_RS12495

9. L-Histidinol-phosphate phosphohydrolase, EC 3.1.3.15
   H2O + L-histidinol-phosphate -> Phosphate + L-Histidinol  (cytosol)
   Genes: O3I_RS12520 and O3I_RS34310

10. L-Histidinol:NAD+ oxidoreductase, EC 1.1.1.23
   NAD + L-Histidinol <-> NADH + H+ + L-Histidinal  (cytosol)
   Genes: O3I_RS12485

11. L-Histidinal:NAD+ oxidoreductase, EC 1.1.1.23
   H2O + NAD + L-Histidinal -> NADH + 2 H+ + L-Histidine  (cytosol)
   Genes: O3I_RS12485

12. L-histidine ammonia-lyase (urocanate-forming), EC 4.3.1.3
   L-Histidine -> NH3 + Urocanate  (cytosol)
   Genes: O3I_RS16885 and O3I_RS22595

13. 4,5-Dihydro-4-oxo-5-imidazolepropanoate hydro-lyase, EC 4.2.1.49
   H+ + 4-Imidazolone-5-propanoate <-> H2O + Urocanate  (cytosol)
   Genes: O3I_RS16890

14. 4-imidazolone-5-propanoate amidohydrolase, EC 3.5.2.7
   H2O + H+ + 4-Imidazolone-5-propanoate -> N-Formimino-L-glutamate  (cytosol)
   Genes: O3I_RS16905

15. N-Formimino-L-glutamate iminohydrolase, EC 3.5.3.13
   H2O + N-Formimino-L-glutamate <-> NH3 + N-Formyl-L-glutamate  (cytosol)
   Genes: O3I_RS16900

16. Imidazole acetaldehyde:NAD+ oxidoreductase, EC 1.2.1.3
   H2O + NAD + Imidazole acetaldehyde -> NADH + 2 H+ + 4-Imidazoleacetate  (cytosol)
   Genes: O3I_RS21400 and O3I_RS36220 and O3I_RS00500 and O3I_RS35125 and O3I_RS14600 and O3I_RS40430 and O3I_RS22545 and O3I_RS25020 and O3I_RS30330 and O3I_RS14330 and O3I_RS20315 and O3I_RS20350 and O3I_RS29300 and O3I_RS02235 and O3I_RS26210 and O3I_RS26200 and O3I_RS07060 and O3I_RS27315 and O3I_RS40865